A KEGG organism pathway
Organism: Paenibacillus sp. JNUCC32 (Prokaryotes > Bacteria > Bacilli > Paenibacillus)
The steps and any description are KEGG's general ones. This genome's genes are matched to them by orthology.
Only part of this genome's gene assignments is listed here.

## Reaction sequence 1 (genes listed for only part of it)
(1) L-Aspartate <=> 4-Phospho-L-aspartate. Reaction R00480.
(2) 4-Phospho-L-aspartate <=> L-Aspartate 4-semialdehyde. L-Aspartate 4-semialdehyde + Orthophosphate + NADP+ <=> 4-Phospho-L-aspartate + NADPH + H+ (R02291, EC 1.2.1.11). Catalysed by aspartate-semialdehyde dehydrogenase: asd (JNUCC32_11805).
(3) L-Aspartate 4-semialdehyde <=> L-2,4-Diaminobutanoate. L-Glutamate + L-Aspartate 4-semialdehyde <=> 2-Oxoglutarate + L-2,4-Diaminobutanoate (R06977, EC 2.6.1.76). Catalysed by diaminobutyrate-2-oxoglutarate transaminase: ectB (JNUCC32_28580).
(4) L-2,4-Diaminobutanoate <=> N(gamma)-Acetyldiaminobutyrate. L-2,4-Diaminobutanoate + Acetyl-CoA <=> N(gamma)-Acetyldiaminobutyrate + CoA (R06978, EC 2.3.1.178). Catalysed by L-2,4-diaminobutyric acid acetyltransferase: ectA (JNUCC32_28575).
(5) N(gamma)-Acetyldiaminobutyrate <=> Ectoine. N(gamma)-Acetyldiaminobutyrate <=> H2O + Ectoine (R06979, EC 4.2.1.108). Catalysed by L-ectoine synthase: JNUCC32_28585.

## Reaction sequence 2
(1) D-Ribulose 5-phosphate + Formaldehyde <=> D-arabino-Hex-3-ulose 6-phosphate (R05338, EC 4.1.2.43). Catalysed by 3-hexulose-6-phosphate synthase: hxlA (JNUCC32_06420).
(2) D-arabino-Hex-3-ulose 6-phosphate <=> D-Fructose 6-phosphate (R05339, EC 5.3.1.27). Catalysed by 6-phospho-3-hexuloisomerase: hxlB (JNUCC32_06425).
(3) D-Fructose 6-phosphate <=> D-Fructose 1,6-bisphosphate. ATP + D-Fructose 6-phosphate <=> ADP + D-Fructose 1,6-bisphosphate (R00756, EC 2.7.1.11). Catalysed by 6-phosphofructokinase 1: pfkA (JNUCC32_02835).
(4) D-Fructose 1,6-bisphosphate <=> D-Glyceraldehyde 3-phosphate. D-Fructose 1,6-bisphosphate <=> Glycerone phosphate + D-Glyceraldehyde 3-phosphate (R01068, EC 4.1.2.13). Catalysed by fructose-bisphosphate aldolase, class II: fba (JNUCC32_24495).

## Reaction sequence 3
(1) Nitrate <=> Nitrite. Nitrite + Acceptor + H2O <=> Nitrate + Reduced acceptor (R00798, EC 1.7.99.-). Catalysed by nitrate reductase / nitrite oxidoreductase, beta subunit: narH (JNUCC32_15450); nitrate reductase gamma subunit: narI (JNUCC32_15440).
(2) Nitrite <=> Ammonia. Ammonia + 3 NAD+ + 2 H2O <=> Nitrite + 3 NADH + 3 H+ (R00787, EC 1.7.1.4). Catalysed by nitrite reductase [NAD(P)H] small subunit: nirD (JNUCC32_12165), nirD (JNUCC32_15065). Alternatively: Ammonia + 3 NADP+ + 2 H2O <=> Nitrite + 3 NADPH + 3 H+ (R00789, EC 1.7.1.4). Catalysed by nitrite reductase [NAD(P)H] small subunit: nirD.

## Reaction sequence 4
(1) Phosphoenolpyruvate + CO2 <=> Oxaloacetate. Orthophosphate + Oxaloacetate <=> H2O + Phosphoenolpyruvate + CO2 (R00345, EC 4.1.1.31). Catalysed by phosphoenolpyruvate carboxylase: ppc (JNUCC32_28385).
(2) Oxaloacetate <=> (S)-Malate. (S)-Malate + NAD+ <=> Oxaloacetate + NADH + H+ (R00342, EC 1.1.1.37). Catalysed by malate dehydrogenase: mdh (JNUCC32_01335).

## Reaction sequence 5 (genes listed for only part of it)
(1) Acetyl-CoA <=> Pyruvate. Reaction R01196 or R10866.
(2) Pyruvate <=> Phosphoenolpyruvate. Reaction R00199 or R00206.
(3) Phosphoenolpyruvate <=> Oxaloacetate. Reaction R00345 (ppc), as in step 1 of reaction sequence 4.
(4) Oxaloacetate <=> (S)-Malate. Reaction R00342 (mdh), as in step 2 of reaction sequence 4.
(5) (S)-Malate <=> Fumarate. (S)-Malate <=> Fumarate + H2O (R01082, EC 4.2.1.2). Catalysed by fumarate hydratase, class II: fumC (JNUCC32_26715).
(6) Fumarate <=> Succinate. Quinone + Succinate <=> Hydroquinone + Fumarate (R02164, EC 1.3.5.1). Catalysed by succinate dehydrogenase flavoprotein subunit: sdhA (JNUCC32_29790); succinate dehydrogenase iron-sulfur subunit: sdhB (JNUCC32_29795); succinate dehydrogenase cytochrome b subunit: JNUCC32_29785.
(7) Succinate <=> Succinyl-CoA. ATP + Succinate + CoA <=> ADP + Orthophosphate + Succinyl-CoA (R00405, EC 6.2.1.5). Catalysed by succinyl-CoA synthetase alpha subunit: sucD (JNUCC32_04905); succinyl-CoA synthetase beta subunit: sucC (JNUCC32_04900).
(8) Succinyl-CoA <=> 2-Oxoglutarate. Reaction R01197.
(9) 2-Oxoglutarate <=> Isocitrate. Isocitrate + NADP+ <=> 2-Oxoglutarate + CO2 + NADPH + H+ (R00267, EC 1.1.1.42). Catalysed by isocitrate dehydrogenase: icd (JNUCC32_01330).
(10) Isocitrate <=> cis-Aconitate. Isocitrate <=> cis-Aconitate + H2O (R01900, EC 4.2.1.3). Catalysed by aconitate hydratase A / 2-methylisocitrate dehydratase: acnA (JNUCC32_20960).
(11) cis-Aconitate <=> Citrate. Citrate <=> cis-Aconitate + H2O (R01325, EC 4.2.1.3). Catalysed by aconitate hydratase A / 2-methylisocitrate dehydratase: acnA.
(12) Citrate <=> (3S)-Citryl-CoA. Reaction R01322.
(13) (3S)-Citryl-CoA <=> Oxaloacetate + Acetyl-CoA. Reaction R00354.

## Reaction sequence 6 (genes listed for only part of it)
(1) beta-D-Glucose 6-phosphate <=> D-Glucono-1,5-lactone 6-phosphate. Reaction R02736 or R10907.
(2) D-Glucono-1,5-lactone 6-phosphate <=> 6-Phospho-D-gluconate. Reaction R02035.
(3) 6-Phospho-D-gluconate <=> D-Ribulose 5-phosphate. 6-Phospho-D-gluconate + NADP+ <=> D-Ribulose 5-phosphate + CO2 + NADPH + H+ (R01528, EC 1.1.1.44). Catalysed by 6-phosphogluconate dehydrogenase: gndA (JNUCC32_15830), gnd (JNUCC32_25120). Alternatively: 6-Phospho-D-gluconate + NAD+ <=> D-Ribulose 5-phosphate + CO2 + NADH + H+ (R10221, EC 1.1.1.343). Catalysed by 6-phosphogluconate dehydrogenase: gndA, gnd.
(4) D-Ribulose 5-phosphate <=> D-Xylulose 5-phosphate. Reaction R01529.
(5) From the product of step 3: D-Ribulose 5-phosphate <=> D-Ribose 5-phosphate. D-Ribose 5-phosphate <=> D-Ribulose 5-phosphate (R01056, EC 5.3.1.6). Catalysed by ribose 5-phosphate isomerase A: rpiA (JNUCC32_04590); ribose 5-phosphate isomerase B: rpiB (JNUCC32_27180).
(6) D-Ribose 5-phosphate + D-Xylulose 5-phosphate <=> Sedoheptulose 7-phosphate + D-Glyceraldehyde 3-phosphate. Sedoheptulose 7-phosphate + D-Glyceraldehyde 3-phosphate <=> D-Ribose 5-phosphate + D-Xylulose 5-phosphate (R01641, EC 2.2.1.1). Catalysed by transketolase: tkt (JNUCC32_30935).
(7) Sedoheptulose 7-phosphate + D-Glyceraldehyde 3-phosphate <=> D-Erythrose 4-phosphate + D-Fructose 6-phosphate. Reaction R08575.
(8) D-Erythrose 4-phosphate + D-Xylulose 5-phosphate <=> D-Fructose 6-phosphate + D-Glyceraldehyde 3-phosphate. D-Fructose 6-phosphate + D-Glyceraldehyde 3-phosphate <=> D-Erythrose 4-phosphate + D-Xylulose 5-phosphate (R01067, EC 2.2.1.1). Catalysed by transketolase: tkt.
(9) D-Fructose 6-phosphate <=> alpha-D-Glucose 6-phosphate. Reaction R13199.
(10) alpha-D-Glucose 6-phosphate <=> beta-D-Glucose 6-phosphate. Reaction R02739.

## Further reactions
* Acetyl-CoA <=> Malonyl-CoA. ATP + Acetyl-CoA + HCO3- <=> ADP + Orthophosphate + Malonyl-CoA (R00742, EC 6.4.1.2). Catalysed by acetyl-CoA carboxylase, biotin carboxylase subunit: accC (JNUCC32_14860); acetyl-CoA carboxylase biotin carboxyl carrier protein: accB (JNUCC32_14865).
* (S)-3-Hydroxybutanoyl-CoA <=> Acetoacetyl-CoA. (S)-3-Hydroxybutanoyl-CoA + NAD+ <=> Acetoacetyl-CoA + NADH + H+ (R01975, EC 1.1.1.35). Catalysed by 3-hydroxyacyl-CoA dehydrogenase: JNUCC32_23755.
* Catechol <=> 2-Hydroxymuconate semialdehyde. Catechol + Oxygen <=> 2-Hydroxymuconate semialdehyde (R00816, EC 1.13.11.2). Catalysed by catechol 2,3-dioxygenase: JNUCC32_00145.
* Acetaldehyde <=> Acetyl-CoA. Acetaldehyde + CoA + NAD+ <=> Acetyl-CoA + NADH + H+ (R00228, EC 1.2.1.10). Catalysed by acetaldehyde dehydrogenase / alcohol dehydrogenase: adhE (JNUCC32_15045).
* 4-Methylcatechol <=> 2-Hydroxy-5-methyl-cis,cis-muconic semialdehyde. 4-Methylcatechol + Oxygen <=> 2-Hydroxy-5-methyl-cis,cis-muconic semialdehyde (R05295, EC 1.13.11.2). Catalysed by catechol 2,3-dioxygenase: JNUCC32_00145.
* Oxaloacetate + Acetyl-CoA <=> Citrate. Citrate + CoA <=> Acetyl-CoA + H2O + Oxaloacetate (R00351, EC 2.3.3.5). Catalysed by 2-methylcitrate synthase: citZ (JNUCC32_01325).
* Isocitrate <=> Oxalosuccinate. Isocitrate + NADP+ <=> Oxalosuccinate + NADPH + H+ (R01899, EC 1.1.1.42). Catalysed by isocitrate dehydrogenase: icd.
* Oxalosuccinate <=> 2-Oxoglutarate. Oxalosuccinate <=> 2-Oxoglutarate + CO2 (R00268, EC 1.1.1.42). Catalysed by isocitrate dehydrogenase: icd.
* 2-Oxoglutarate <=> L-Glutamate. L-Glutamate + NADP+ + H2O <=> 2-Oxoglutarate + Ammonia + NADPH + H+ (R00248, EC 1.4.1.13, 1.4.1.4). Catalysed by glutamate dehydrogenase (NADP+): gdhA (JNUCC32_00990); glutamate synthase (NADPH) large chain: gltB (JNUCC32_30230).
* 3-Phospho-D-glyceroyl phosphate <=> D-Glyceraldehyde 3-phosphate. D-Glyceraldehyde 3-phosphate + Orthophosphate + NAD+ <=> 3-Phospho-D-glyceroyl phosphate + NADH + H+ (R01061, EC 1.2.1.12). Catalysed by glyceraldehyde 3-phosphate dehydrogenase (phosphorylating): gap (JNUCC32_24070).
* D-Fructose 1,6-bisphosphate <=> D-Fructose 6-phosphate. D-Fructose 1,6-bisphosphate + H2O <=> D-Fructose 6-phosphate + Orthophosphate (R00762, EC 3.1.3.11). Catalysed by fructose-1,6-bisphosphatase II: glpX (JNUCC32_00680).
* D-Erythrose 4-phosphate + Glycerone phosphate <=> Sedoheptulose 1,7-bisphosphate. Sedoheptulose 1,7-bisphosphate <=> Glycerone phosphate + D-Erythrose 4-phosphate (R01829, EC 4.1.2.13). Catalysed by fructose-bisphosphate aldolase, class II: fba.
* 2-Phospho-D-glycerate <=> Phosphoenolpyruvate. 2-Phospho-D-glycerate <=> Phosphoenolpyruvate + H2O (R00658, EC 4.2.1.11). Catalysed by enolase 1/2/3: eno (JNUCC32_24050).
* Acetyl phosphate <=> Acetyl-CoA. Acetyl-CoA + Orthophosphate <=> CoA + Acetyl phosphate (R00230, EC 2.3.1.8). Catalysed by putative phosphotransacetylase: JNUCC32_05395.
* Acetate <=> Acetyl-CoA. ATP + Acetate + CoA <=> AMP + Diphosphate + Acetyl-CoA (R00235, EC 6.2.1.1). Catalysed by acetyl-CoA synthetase: acsA (JNUCC32_15760).
* (2R)-3-Sulfolactate <=> 3-Sulfopyruvate. (2R)-3-Sulfolactate + NAD+ <=> 3-Sulfopyruvate + NADH + H+ (R07136, EC 1.1.1.37). Catalysed by malate dehydrogenase: mdh.
* D-Galactonate <=> 2-Dehydro-3-deoxy-D-galactonate. D-Galactonate <=> 2-Dehydro-3-deoxy-D-galactonate + H2O (R03033, EC 4.2.1.6). Catalysed by galactonate dehydratase: dgoD (JNUCC32_01790).
* Ascorbate <=> L-Ascorbate 6-phosphate. Protein N(pi)-phospho-L-histidine + Ascorbate <=> Protein histidine + L-Ascorbate 6-phosphate (R07671, EC 2.7.1.194). Catalysed by ascorbate PTS system EIIC component: JNUCC32_01740.
* L-Ribulose 5-phosphate <=> D-Xylulose 5-phosphate (R05850, EC 5.1.3.4). Catalysed by L-ribulose-5-phosphate 4-epimerase: araD (JNUCC32_17155).
* D-Galacturonate <=> D-Tagaturonate (R01983, EC 5.3.1.12). Catalysed by glucuronate isomerase: uxaC (JNUCC32_05290), uxaC (JNUCC32_26295).
* Sulfate <=> Adenylyl sulfate. ATP + Sulfate <=> Diphosphate + Adenylyl sulfate (R00529, EC 2.7.7.4). Catalysed by sulfate adenylyltransferase: sat (JNUCC32_28260).
* Sulfite <=> Hydrogen sulfide. Hydrogen sulfide + 3 NADP+ + 3 H2O <=> Sulfite + 3 NADPH + 3 H+ (R00858, EC 1.8.1.2). Catalysed by sulfite reductase (NADPH) hemoprotein beta-component: cysI (JNUCC32_07260).
* Nitrate <=> Nitrite. Nitrate + Hydroquinone <=> Nitrite + Quinone + H2O (R09497, EC 1.7.5.1). Catalysed by nitrate reductase / nitrite oxidoreductase, beta subunit: narH; nitrate reductase gamma subunit: narI.
* (Z)-But-2-ene-1,2,3-tricarboxylate <=> (2S,3R)-3-Hydroxybutane-1,2,3-tricarboxylate. (2S,3R)-3-Hydroxybutane-1,2,3-tricarboxylate <=> (Z)-But-2-ene-1,2,3-tricarboxylate + H2O (R04425, EC 4.2.1.99). Catalysed by aconitate hydratase A / 2-methylisocitrate dehydratase: acnA.
* Acetaldehyde <=> Acetate. Acetaldehyde + NAD+ + H2O <=> Acetate + NADH + H+ (R00710, EC 1.2.1.3). Catalysed by aldehyde dehydrogenase (NAD+): JNUCC32_29810.
* Pyruvate <=> Phosphoenolpyruvate. ATP + Pyruvate <=> ADP + Phosphoenolpyruvate (R00200, EC 2.7.1.40). Catalysed by pyruvate kinase: pyk (JNUCC32_01305), pyk (JNUCC32_19610).
* Phosphonoacetaldehyde <=> Acetaldehyde. Phosphonoacetaldehyde + H2O <=> Acetaldehyde + Orthophosphate (R00747, EC 3.11.1.1). Catalysed by phosphonoacetaldehyde hydrolase: JNUCC32_23835.
* Pyruvate <=> Acetyl-CoA. Pyruvate + CoA + NAD+ <=> Acetyl-CoA + CO2 + NADH + H+ (R00209, EC 1.2.1.104). Catalysed by pyruvate dehydrogenase E1 component subunit alpha: pdhA (JNUCC32_13110); dihydrolipoyl dehydrogenase: lpdA (JNUCC32_13095), lpdA (JNUCC32_14740); pyruvate dehydrogenase E2 component (dihydrolipoyllysine-residue acetyltransferase): JNUCC32_13100.
* Pyruvate <=> Acetyl-CoA. Acetyl-CoA + Formate <=> CoA + Pyruvate (R00212, EC 2.3.1.54). Catalysed by formate C-acetyltransferase: pflB (JNUCC32_15040).
* L-Glutamate <=> L-Glutamine. 2 L-Glutamate + NADP+ <=> L-Glutamine + 2-Oxoglutarate + NADPH + H+ (R00114, EC 1.4.1.13). Catalysed by glutamate synthase (NADPH) large chain: gltB.
* 2-Oxoglutarate <=> Succinyl-CoA. 2-Oxoglutarate + CoA + NAD+ <=> Succinyl-CoA + CO2 + NADH + H+ (R08549, EC 1.2.1.105). Catalysed by dihydrolipoyl dehydrogenase: lpdA; 2-oxoglutarate dehydrogenase E2 component (dihydrolipoamide succinyltransferase): odhB (JNUCC32_05750).
* L-Glutamate <=> L-Glutamyl-tRNA(Glu). tRNA(Glu) + L-Glutamate + ATP <=> L-Glutamyl-tRNA(Glu) + Diphosphate + AMP (R05578, EC 6.1.1.17). Catalysed by glutamyl-tRNA synthetase: gluQRS (JNUCC32_05635).
* (S)-4-Amino-5-oxopentanoate <=> 5-Aminolevulinate. 5-Aminolevulinate <=> (S)-4-Amino-5-oxopentanoate (R02272, EC 5.4.3.8). Catalysed by glutamate-1-semialdehyde 2,1-aminomutase: JNUCC32_20880.
* 5-Aminolevulinate <=> Porphobilinogen. 2 5-Aminolevulinate <=> Porphobilinogen + 2 H2O (R00036, EC 4.2.1.24). Catalysed by porphobilinogen synthase: hemB (JNUCC32_17820).
* Porphobilinogen <=> Hydroxymethylbilane. 4 Porphobilinogen + H2O <=> Hydroxymethylbilane + 4 Ammonia (R00084, EC 2.5.1.61). Catalysed by hydroxymethylbilane synthase: hemC (JNUCC32_17830).
* Hydroxymethylbilane <=> Uroporphyrinogen III. Hydroxymethylbilane <=> Uroporphyrinogen III + H2O (R03165, EC 4.2.1.75). Catalysed by uroporphyrinogen III methyltransferase / synthase: cobA (JNUCC32_17825).
* Uroporphyrinogen III <=> Precorrin 2. 2 S-Adenosyl-L-methionine + Uroporphyrinogen III <=> 2 S-Adenosyl-L-homocysteine + Precorrin 2 (R03194, EC 2.1.1.107). Catalysed by uroporphyrin-III C-methyltransferase: cobA (JNUCC32_12155); uroporphyrinogen III methyltransferase / synthase: cobA.
* Glycerone phosphate <=> Methylglyoxal. Glycerone phosphate <=> Methylglyoxal + Orthophosphate (R01016, EC 4.2.3.3). Catalysed by methylglyoxal synthase: mgsA (JNUCC32_14205).
* L-Serine <=> O-Acetyl-L-serine. L-Serine + Acetyl-CoA <=> O-Acetyl-L-serine + CoA (R00586, EC 2.3.1.30). Catalysed by serine O-acetyltransferase: cysE (JNUCC32_27965).
* Hydrogen sulfide + O-Acetyl-L-serine <=> Acetate + L-Cysteine. O-Acetyl-L-serine + Hydrogen sulfide <=> L-Cysteine + Acetate (R00897, EC 2.5.1.47). Catalysed by cysteine synthase: cysK (JNUCC32_24775), cysK (JNUCC32_26600).
* 2-Phospho-D-glycerate <=> 3-Phospho-D-glycerate (R01518, EC 5.4.2.11). Catalysed by 2,3-bisphosphoglycerate-dependent phosphoglycerate mutase: JNUCC32_04365.
* 2,3-Dihydroxytoluene <=> 2-Hydroxy-6-keto-2,4-heptadienoate. 2,3-Dihydroxytoluene + Oxygen <=> 2-Hydroxy-6-keto-2,4-heptadienoate (R04089, EC 1.13.11.2). Catalysed by catechol 2,3-dioxygenase: JNUCC32_00145.
* D-Gluconic acid <=> 6-Phospho-D-gluconate. ATP + D-Gluconic acid <=> ADP + 6-Phospho-D-gluconate (R01737, EC 2.7.1.12). Catalysed by gluconokinase: gntK (JNUCC32_25105).
* 2-Dehydro-3-deoxy-D-gluconate <=> (4S)-4,6-Dihydroxy-2,5-dioxohexanoate. 2-Dehydro-3-deoxy-D-gluconate + NAD+ <=> (4S)-4,6-Dihydroxy-2,5-dioxohexanoate + NADH + H+ (R01542, EC 1.1.1.127). Catalysed by 2-dehydro-3-deoxy-D-gluconate 5-dehydrogenase: kduD (JNUCC32_17210).
* L-Aspartate 4-semialdehyde <=> (2S,4S)-4-Hydroxy-2,3,4,5-tetrahydrodipicolinate. L-Aspartate 4-semialdehyde + Pyruvate <=> (2S,4S)-4-Hydroxy-2,3,4,5-tetrahydrodipicolinate + H2O (R10147, EC 4.3.3.7). Catalysed by 4-hydroxy-tetrahydrodipicolinate synthase: dapA (JNUCC32_05260).
* 3-Hydroxypimeloyl-CoA <=> 3-Oxopimeloyl-CoA. 3-Hydroxypimeloyl-CoA + NAD+ <=> 3-Oxopimeloyl-CoA + NADH + H+ (R05305, EC 1.1.1.35). Catalysed by 3-hydroxyacyl-CoA dehydrogenase: JNUCC32_23755.
* Urea <=> HCO3- + Ammonia. Urea + 2 H2O <=> HCO3- + 2 Ammonia (R13420, EC 3.5.1.5). Catalysed by urease subunit alpha: ureC (JNUCC32_10555); urease subunit gamma/beta: ureA (JNUCC32_10550).
* Ammonia <=> L-Glutamine. ATP + L-Glutamate + Ammonia <=> ADP + Orthophosphate + L-Glutamine (R00253, EC 6.3.1.2). Catalysed by glutamine synthetase: glnA (JNUCC32_00565), glnA (JNUCC32_13580).
* D-Glucose 1-phosphate <=> UDP-glucose. UTP + D-Glucose 1-phosphate <=> Diphosphate + UDP-glucose (R00289, EC 2.7.7.9). Catalysed by UTP--glucose-1-phosphate uridylyltransferase: galU (JNUCC32_27690), galU (JNUCC32_30290).
* Ethanol <=> Acetaldehyde. Ethanol + NAD+ <=> Acetaldehyde + NADH + H+ (R00754, EC 1.1.1.1). Catalysed by acetaldehyde dehydrogenase / alcohol dehydrogenase: adhE.
* D-Fructose 1-phosphate <=> Glycerone phosphate. D-Fructose 1-phosphate <=> Glycerone phosphate + D-Glyceraldehyde (R02568, EC 4.1.2.13). Catalysed by fructose-bisphosphate aldolase, class II: fba.
* alpha-D-Glucose <=> beta-D-Glucose (R01602, EC 5.1.3.3). Catalysed by aldose 1-epimerase: JNUCC32_01955.
* beta-D-Glucose <=> beta-D-Glucose 6-phosphate. ATP + beta-D-Glucose <=> ADP + beta-D-Glucose 6-phosphate (R01600, EC 2.7.1.2). Catalysed by glucokinase: JNUCC32_18465.
* alpha-D-Glucose <=> alpha-D-Glucose 6-phosphate. ATP + alpha-D-Glucose <=> ADP + alpha-D-Glucose 6-phosphate (R01786, EC 2.7.1.2). Catalysed by glucokinase: JNUCC32_18465.
* Butanal <=> Butanoyl-CoA. Butanal + CoA + NAD+ <=> Butanoyl-CoA + NADH + H+ (R01172, EC 1.2.1.10). Catalysed by acetaldehyde dehydrogenase / alcohol dehydrogenase: adhE.
* 2,4,6/3,5-Pentahydroxycyclohexanone <=> 3D-3,5/4-Trihydroxycyclohexane-1,2-dione. 2,4,6/3,5-Pentahydroxycyclohexanone <=> 3D-3,5/4-Trihydroxycyclohexane-1,2-dione + H2O (R02782, EC 4.2.1.44). Catalysed by inosose dehydratase: iolE (JNUCC32_07480).
* 2-Deoxy-5-keto-D-gluconic acid <=> 2-Deoxy-5-keto-D-gluconic acid 6-phosphate. 2-Deoxy-5-keto-D-gluconic acid + ATP <=> 2-Deoxy-5-keto-D-gluconic acid 6-phosphate + ADP (R05661, EC 2.7.1.92). Catalysed by 5-dehydro-2-deoxygluconokinase: iolC (JNUCC32_07485).
* D-Glucuronate <=> D-Fructuronate (R01482, EC 5.3.1.12). Catalysed by glucuronate isomerase: uxaC.
* L-Homoserine <=> O-Phospho-L-homoserine. ATP + L-Homoserine <=> ADP + O-Phospho-L-homoserine (R01771, EC 2.7.1.39). Catalysed by homoserine kinase: JNUCC32_17665.
* L-Homoserine <=> O-Succinyl-L-homoserine. Succinyl-CoA + L-Homoserine <=> CoA + O-Succinyl-L-homoserine (R01777, EC 2.3.1.46). Catalysed by homoserine O-succinyltransferase/O-acetyltransferase: metA (JNUCC32_00460).
* (S)-Lactate <=> Pyruvate. (S)-Lactate + NAD+ <=> Pyruvate + NADH + H+ (R00703, EC 1.1.1.27). Catalysed by L-lactate dehydrogenase: JNUCC32_07835.
* LL-2,6-Diaminoheptanedioate <=> meso-2,6-Diaminoheptanedioate (R02735, EC 5.1.1.7). Catalysed by diaminopimelate epimerase: JNUCC32_15645.
* meso-2,6-Diaminoheptanedioate <=> L-Lysine. meso-2,6-Diaminoheptanedioate <=> L-Lysine + CO2 (R00451, EC 4.1.1.20). Catalysed by diaminopimelate decarboxylase: lysA (JNUCC32_14625).
* D-Allose 6-phosphate <=> D-Allulose 6-phosphate (R09030, EC 5.3.1.6). Catalysed by ribose 5-phosphate isomerase B: rpiB.
* 2-Aminoethylphosphonate <=> Phosphonoacetaldehyde. 2-Aminoethylphosphonate + Pyruvate <=> Phosphonoacetaldehyde + L-Alanine (R04152, EC 2.6.1.37). Catalysed by 2-aminoethylphosphonate-pyruvate transaminase: phnW (JNUCC32_23840).
* O-Phospho-L-serine <=> 3-Phosphonooxypyruvate. O-Phospho-L-serine + 2-Oxoglutarate <=> 3-Phosphonooxypyruvate + L-Glutamate (R04173, EC 2.6.1.52). Catalysed by phosphoserine aminotransferase: serC (JNUCC32_00600).
* 3-Sulfocatechol <=> 2-Hydroxymuconate. 3-Sulfocatechol + Oxygen + H2O <=> 2-Hydroxymuconate + Sulfite (R07795, EC 1.13.11.2). Catalysed by catechol 2,3-dioxygenase: JNUCC32_00145.
* Chloroacetaldehyde <=> Chloroacetic acid. Chloroacetaldehyde + NAD+ + H2O <=> Chloroacetic acid + NADH + H+ (R05286, EC 1.2.1.3). Catalysed by aldehyde dehydrogenase (NAD+): JNUCC32_29810.
* trans-3-Chloro-2-propene-1-ol <=> trans-3-Chloroallyl aldehyde. trans-3-Chloro-2-propene-1-ol + NAD+ <=> trans-3-Chloroallyl aldehyde + NADH + H+ (R05233, EC 1.1.1.1). Catalysed by acetaldehyde dehydrogenase / alcohol dehydrogenase: adhE.
* trans-3-Chloroallyl aldehyde <=> trans-3-Chloroacrylic acid. trans-3-Chloroallyl aldehyde + H2O <=> trans-3-Chloroacrylic acid + 2 H+ (R05237, EC 1.2.1.3). Catalysed by aldehyde dehydrogenase (NAD+): JNUCC32_29810.
* cis-3-Chloro-2-propene-1-ol <=> cis-3-Chloroallyl aldehyde. cis-3-Chloro-2-propene-1-ol + NAD+ <=> cis-3-Chloroallyl aldehyde + NADH + H+ (R05234, EC 1.1.1.1). Catalysed by acetaldehyde dehydrogenase / alcohol dehydrogenase: adhE.
* cis-3-Chloroallyl aldehyde <=> cis-3-Chloroacrylic acid. cis-3-Chloroallyl aldehyde + H2O <=> cis-3-Chloroacrylic acid + 2 H+ (R05238, EC 1.2.1.3). Catalysed by aldehyde dehydrogenase (NAD+): JNUCC32_29810.
* 3-Vinylcatechol <=> 2-Hydroxy-6-oxoocta-2,4,7-trienoate. 3-Vinylcatechol + Oxygen <=> 2-Hydroxy-6-oxoocta-2,4,7-trienoate (R05404, EC 1.13.11.2). Catalysed by catechol 2,3-dioxygenase: JNUCC32_00145.
* 4-Chlorocatechol <=> 5-Chloro-2-hydroxymuconic semialdehyde. 4-Chlorocatechol + Oxygen <=> 5-Chloro-2-hydroxymuconic semialdehyde (R05406, EC 1.13.11.2). Catalysed by catechol 2,3-dioxygenase: JNUCC32_00145.
* 1-Hydroxymethylnaphthalene <=> 1-Naphthaldehyde. 1-Hydroxymethylnaphthalene + NAD+ <=> 1-Naphthaldehyde + NADH + H+ (R06917, EC 1.1.1.1). Catalysed by acetaldehyde dehydrogenase / alcohol dehydrogenase: adhE.
* (2-Naphthyl)methanol <=> 2-Naphthaldehyde. (2-Naphthyl)methanol + NAD+ <=> 2-Naphthaldehyde + NADH + H+ (R06927, EC 1.1.1.1). Catalysed by acetaldehyde dehydrogenase / alcohol dehydrogenase: adhE.

## Other genes on the map
* fucU (JNUCC32_06280): L-fucose mutarotase [K02431; EC 5.1.3.29]
* JNUCC32_16985: cupin domain-containing protein [K26933; EC 4.2.99.25]

Name of this pathway: Microbial metabolism in diverse environments - Paenibacillus sp. JNUCC32
KEGG pathway pajn01120
Class: Pathway map

## Modules complete in this genome
* Ectoine biosynthesis, aspartate => ectoine (M00033)
* Formaldehyde assimilation, ribulose monophosphate pathway (M00345)
* Assimilatory nitrate reduction, nitrate => ammonia (M00531)
* Phosphate acetyltransferase-acetate kinase pathway, acetyl-CoA => acetate (M00579)
* Pentose phosphate pathway, archaea, fructose-6P => ribose-5P (M00580)
* CAM (Crassulacean acid metabolism), dark (M00168)
